# Cardiolipin Biosynthesis CL(a-13:0/a-13:0/i-20:0/a-17:0) (SMP0043898, PW044802)

Organism: Homo sapiens
Category: Disease

## Description
Cardiolipin (CL) is an important component of the inner mitochondrial membrane where it constitutes about 20% of the total lipid composition. It is essential for the optimal function of numerous enzymes that are involved in mitochondrial energy metabolism. (Wikipedia) Cardiolipin biosynthesis occurs mainly in the mitochondria, but there also exists an alternative synthesis route for CDP-diacylglycerol that takes place in the endoplasmic reticulum. This second route may supplement this pathway. All membrane-localized enzymes are coloured dark green in the image. First, dihydroxyacetone phosphate (or glycerone phosphate) from glycolysis is used by the cytosolic enzyme glycerol-3-phosphate dehydrogenase [NAD(+)] to synthesize sn-glycerol 3-phosphate. Second, the mitochondrial outer membrane enzyme glycerol-3-phosphate acyltransferase esterifies an acyl-group to the sn-1 position of sn-glycerol 3-phosphate to form 1-acyl-sn-glycerol 3-phosphate (lysophosphatidic acid or LPA). Third, the enzyme 1-acyl-sn-glycerol-3-phosphate acyltransferase converts LPA into phosphatidic acid (PA or 1,2-diacyl-sn-glycerol 3-phosphate) by esterifying an acyl-group to the sn-2 position of the glycerol backbone. PA is then transferred to the inner mitochondrial membrane to continue cardiolipin synthesis. Fourth, magnesium-dependent phosphatidate cytidylyltransferase catalyzes the conversion of PA into CDP-diacylglycerol. Fifth, CDP-diacylglycerol--glycerol-3-phosphate 3-phosphatidyltransferase synthesizes phosphatidylglycerophosphate (PGP). Sixth, phosphatidylglycerophosphatase and protein-tyrosine phosphatase dephosphorylates PGP to form phosphatidylglycerol (PG). Last, cardiolipin synthase catalyzes the synthesis of cardiolipin by transferring a phosphatidyl group from a second CDP-diacylglycerol to PG. It requires a divalent metal cation cofactor. Newly synthesized cardiolipins undergo remodeling, a process carried out by the enzyme tafazzin. A mutated tafazzin gene disrupts this post-synthetic remodeling and causes Barth syndrome (BTHS), an X-linked human disease (PMID: 16973164). BTHS patients seem to lack acyl specificity and consequently, many potential cardiolipin species can exist (PMID: 16226238).

## Reactions and transport
1. NADH + Dihydroxyacetone phosphate + Hydrogen Ion => NAD + Glycerol 3-phosphate; catalysed by Glycerol-3-phosphate dehydrogenase [NAD(+)], cytoplasmic (GPD1)
2. Anteisotridecanoyl-CoA + Glycerol 3-phosphate => Coenzyme A + LPA(a-13:0/0:0); catalysed by Glycerol-3-phosphate acyltransferase 1, mitochondrial (GPAM)
3. Anteisotridecanoyl-CoA + LPA(a-13:0/0:0) => Coenzyme A + PA(a-13:0/a-13:0); catalysed by 1-acyl-sn-glycerol-3-phosphate acyltransferase epsilon (AGPAT5)
4. Cytidine triphosphate + PA(a-13:0/a-13:0) => CDP-DG(a-13:0/a-13:0) + Pyrophosphate; catalysed by Phosphatidate cytidylyltransferase 2 (CDS2); EC 2.7.7.41
5. CDP-DG(a-13:0/a-13:0) + Glycerol 3-phosphate => Cytidine monophosphate + PGP(a-13:0/a-13:0); catalysed by CDP-diacylglycerol--glycerol-3-phosphate 3-phosphatidyltransferase, mitochondrial (PGS1); EC 2.7.8.5
6. Water + PGP(a-13:0/a-13:0) => Phosphate + PG(a-13:0/a-13:0); catalysed by Phosphatidylglycerophosphatase and protein-tyrosine phosphatase 1 (PTPMT1)
7. CDP-DG(i-20:0/a-17:0) + PG(a-13:0/a-13:0) => Cytidine monophosphate + CL(a-13:0/a-13:0/i-20:0/a-17:0); catalysed by Cardiolipin synthase (CRLS1)

## Linked pathways
Glycolysis via Dihydroxyacetone phosphate

## Proteins
Phosphatidate cytidylyltransferase 2 (CDS2, O95674); Cardiolipin synthase (CRLS1, Q9UJA2); CDP-diacylglycerol--glycerol-3-phosphate 3-phosphatidyltransferase, mitochondrial (PGS1, Q32NB8); Glycerol-3-phosphate acyltransferase 1, mitochondrial (GPAM, Q9HCL2); Glycerol-3-phosphate dehydrogenase [NAD(+)], cytoplasmic (GPD1, P21695); Phosphatidylglycerophosphatase and protein-tyrosine phosphatase 1 (PTPMT1, Q8WUK0); 1-acyl-sn-glycerol-3-phosphate acyltransferase epsilon (AGPAT5, Q9NUQ2)

## Metabolites
Anteisotridecanoyl-CoA; CDP-DG(a-13:0/a-13:0); CDP-DG(i-20:0/a-17:0); CL(a-13:0/a-13:0/i-20:0/a-17:0); Coenzyme A; Cytidine monophosphate; Cytidine triphosphate; Dihydroxyacetone phosphate; Glycerol 3-phosphate; Hydrogen Ion; LPA(a-13:0/0:0); NAD; NADH; PA(a-13:0/a-13:0); PG(a-13:0/a-13:0); PGP(a-13:0/a-13:0); Phosphate; Pyrophosphate; Water

## References
PMID 16678169, PMID 21173190, PMID 22409430, PMID 18238778, PMID 16460752, PMID 24549054, PMID 7772607, PMID 14702039, PMID 17974005